Purine metabolism in an organism or community that the file does not name
Subsystem of 793 (emmaatlls/git_repository_emma), a genome-scale metabolic model of an organism or community that the file does not name. It holds 4 reactions and 4 genes.
The model file names no subsystems; reactions are grouped by the subsystem or pathway that their identifiers have in BiGG, VMH, KEGG or MetaCyc, so a group may be only a fragment of its pathway.

1. DGTP:pyruvate 2-O-phosphotransferase, cytosol (AGPOP), EC 2.7.1.40
   DGDP + H+ + Phosphoenolpyruvate -> DGTP + Pyruvate  (cytosol)
   Genes: COIDJP_00172 or COIDJP_03670

2. ATAH_1
   Allantoate + H2O <-> (-)-Ureidoglycolate + Urea  (cytosol)
   Genes: COIDJP_03938

3. Deoxyguanosine kinase (DGNSK), EC 2.7.1.113, 2.7.1.145, 2.7.1.74
   ATP + Deoxyguanosine -> ADP + DGMP + H+  (cytosol)

4. Ribosylpyrimidine nucleosidase (GNNUC), EC 3.2.2.1, 3.2.2.8
   Guanosine + H2O -> Guanine + D-Ribose  (cytosol)
   Genes: COIDJP_01111